One subsystem of bigg_universe (cdanielmachado/carveme), a genome-scale metabolic model of an organism or community that the file does not name: 6 reactions.
The model file names no subsystems; reactions are grouped by the subsystem or pathway that their identifiers have in BiGG, VMH, KEGG or MetaCyc, so a group may be only a fragment of its pathway.

1. Mn(IV) Reductase
   Mn4+ + 2 Outer Membrane Cytochrome c reduced (high potential) <-> Manganese + 2 Outer Membrane Cytochrome c type oxidized (high potential)  (extracellular space)

2. Fe (III) Reductase: G sulfurreducens
   Iron (Fe3+) + Outer Membrane Cytochrome c reduced (high potential) <-> Fe2+ + Outer Membrane Cytochrome c type oxidized (high potential)  (extracellular space)

3. Tc(VII)Fe reductase
   3 Fe2+ + Technetium(VII) <-> 3 Iron (Fe3+) + Technetium(IV)  (extracellular space)

4. Tc(VII)U reductase
   2 Technetium(VII) + 3 Uranium(IV) <-> 2 Technetium(IV) + 3 Uranium(VI)  (extracellular space)

5. U(VI) reductase
   2 Outer Membrane Cytochrome c reduced (high potential) + Uranium(VI) <-> 2 Outer Membrane Cytochrome c type oxidized (high potential) + Uranium(IV)  (extracellular space)

6. Vanadium(V) reductase
   Outer Membrane Cytochrome c reduced (high potential) + Vanadium(V) <-> Outer Membrane Cytochrome c type oxidized (high potential) + Vanadium(IV)  (extracellular space)

Subsystem: Metal Respiration